hypusine biosynthesis in an organism or community that the file does not name
Subsystem of Ectocarpus_Saccharina_orthofinder (natJimenez/eukaryo_methods), a genome-scale metabolic model of an organism or community that the file does not name. It holds 5 reactions and 2 genes.

reaction | equation | compartment | EC | gene rule | PMID
RXN-13414: rxn07308 | NAD+ + spermidine => dehydrospermidine + H+ + NADH | cytosol | - | CBN77114.1 | -
RXN-13415 | a [deoxyhypusine synthase]-L-lysine + dehydrospermidine => a [deoxyhypusine synthase]-N-(4-aminobutylidene)-lysine + propane-1,3-diamine | cytosol | - | CBN77114.1 | -
RXN-13416 | a [deoxyhypusine synthase]-N-(4-aminobutylidene)-lysine + an [eIF5A-precursor]-lysine => an [eIF5A-precursor]-N-(4-aminobutylidene)-lysine + a [deoxyhypusine synthase]-L-lysine + H+ | cytosol | - | CBN77114.1 | -
RXN-13417 | H+ + an [eIF5A-precursor]-N-(4-aminobutylidene)-lysine + NADH => NAD+ + an [eIF5A-precursor]-deoxyhypusine | cytosol | - | CBN77114.1 | -
DEOXYHYPUSINE-MONOOXYGENASE-RXN: deoxyhypusine hydroxylase | a reduced electron acceptor + oxygen + an [eIF5A-precursor]-deoxyhypusine => H2O + an oxidized electron acceptor + an [eIF5A]-hypusine | cytosol | - | CBJ32165.1 | -

Genes: CBJ32165.1, CBN77114.1